Pathway: Nucleotide metabolism - Eleftheria terrae
KEGG pathway etb01232
Organism: Eleftheria terrae (Prokaryotes > Bacteria > Betaproteobacteria > Eleftheria)
Projected from a reference pathway through KEGG orthologs, so not all of it need apply to this organism.
Class: Pathway map

## Deoxyribonucleotide biosynthesis, ADP/GDP/CDP/UDP => dATP/dGTP/dCTP/dUTP (module M00053, complete in this genome)
1. ADP => dADP. dADP + Thioredoxin disulfide + H2O <=> Thioredoxin + ADP (R02017, EC 1.17.4.1). Catalysed by ribonucleoside-diphosphate reductase alpha chain: N7L95_10650, N7L95_19795; ribonucleoside-diphosphate reductase beta chain: N7L95_19800.
2. dADP <=> dATP. ATP + dADP <=> ADP + dATP (R01137, EC 2.7.4.6). Catalysed by nucleoside-diphosphate kinase: ndk (N7L95_04645).
3. New starting compound: GDP => dGDP. dGDP + Thioredoxin disulfide + H2O <=> GDP + Thioredoxin (R02019, EC 1.17.4.1). Catalysed by ribonucleoside-diphosphate reductase alpha chain: N7L95_10650, N7L95_19795; ribonucleoside-diphosphate reductase beta chain: N7L95_19800.
4. dGDP <=> dGTP. ATP + dGDP <=> ADP + dGTP (R01857, EC 2.7.4.6). Catalysed by nucleoside-diphosphate kinase: ndk.
5. New starting compound: CDP => dCDP. dCDP + Thioredoxin disulfide + H2O <=> Thioredoxin + CDP (R02024, EC 1.17.4.1). Catalysed by ribonucleoside-diphosphate reductase alpha chain: N7L95_10650, N7L95_19795; ribonucleoside-diphosphate reductase beta chain: N7L95_19800.
6. dCDP <=> dCTP. ATP + dCDP <=> ADP + dCTP (R02326, EC 2.7.4.6). Catalysed by nucleoside-diphosphate kinase: ndk.
7. New starting compound: UDP <=> dUDP. dUDP + Thioredoxin disulfide + H2O <=> Thioredoxin + UDP (R02018, EC 1.17.4.1). Catalysed by ribonucleoside-diphosphate reductase alpha chain: N7L95_10650, N7L95_19795; ribonucleoside-diphosphate reductase beta chain: N7L95_19800.
8. dUDP <=> dUTP. ATP + dUDP <=> ADP + dUTP (R02331, EC 2.7.4.6). Catalysed by nucleoside-diphosphate kinase: ndk.

## Pyrimidine deoxyribonucleotide biosynthesis, UDP => dTTP (module M00938, complete in this genome)
1. UDP <=> dUDP. Reaction R02018 (N7L95_10650, N7L95_19795, N7L95_19800), as in step 7 of module M00053.
2. dUDP <=> dUTP. Reaction R02331 (ndk), as in step 8 of module M00053.
3. dUTP => dUMP. dUTP + H2O <=> dUMP + Diphosphate (R02100, EC 3.6.1.23). Catalysed by dUTP diphosphatase: dut (N7L95_22920).
4. dUMP => dTMP. dUMP + 5,10-Methylenetetrahydrofolate <=> Dihydrofolate + dTMP (R02101, EC 2.1.1.45). Catalysed by thymidylate synthase: N7L95_25060.
5. dTMP => dTDP. ATP + dTMP <=> ADP + dTDP (R02094, EC 2.7.4.9). Catalysed by dTMP kinase: tmk (N7L95_02585).
6. dTDP <=> dTTP. ATP + dTDP <=> ADP + dTTP (R02093, EC 2.7.4.6). Catalysed by nucleoside-diphosphate kinase: ndk.

## Guanine ribonucleotide biosynthesis, IMP => GDP,GTP (module M00050, complete in this genome)
1. IMP => Xanthosine 5'-phosphate. IMP + NAD+ + H2O <=> Xanthosine 5'-phosphate + NADH + H+ (R01130, EC 1.1.1.205). Catalysed by IMP dehydrogenase: guaB (N7L95_02130).
2. Xanthosine 5'-phosphate => GMP. ATP + Xanthosine 5'-phosphate + Ammonia <=> AMP + Diphosphate + GMP (R01230, EC 6.3.5.2). Catalysed by GMP synthase (glutamine-hydrolysing): guaA (N7L95_02135). Alternatively: ATP + Xanthosine 5'-phosphate + L-Glutamine + H2O <=> AMP + Diphosphate + GMP + L-Glutamate (R01231, EC 6.3.5.2). Catalysed by GMP synthase (glutamine-hydrolysing): guaA.
3. GMP <=> GDP. ATP + GMP <=> ADP + GDP (R00332, EC 2.7.4.8). Catalysed by guanylate kinase: gmk (N7L95_09165).
4. GDP <=> GTP. ATP + GDP <=> ADP + GTP (R00330, EC 2.7.4.6). Catalysed by nucleoside-diphosphate kinase: ndk.

## Pyrimidine ribonucleotide biosynthesis, UMP => UDP/UTP,CDP/CTP (module M00052, complete in this genome)
1. UMP <=> UDP. ATP + UMP <=> ADP + UDP (R00158, EC 2.7.4.22). Catalysed by uridylate kinase: pyrH (N7L95_04515).
2. UDP <=> UTP. ATP + UDP <=> ADP + UTP (R00156, EC 2.7.4.6). Catalysed by nucleoside-diphosphate kinase: ndk.
3. UTP => CTP. ATP + UTP + Ammonia <=> ADP + Orthophosphate + CTP (R00571, EC 6.3.4.2). Catalysed by CTP synthase: N7L95_06280. Alternatively: ATP + UTP + L-Glutamine + H2O <=> ADP + Orthophosphate + CTP + L-Glutamate (R00573, EC 6.3.4.2). Catalysed by CTP synthase: N7L95_06280.
4. CTP <=> CDP. ATP + CDP <=> ADP + CTP (R00570, EC 2.7.4.6). Catalysed by nucleoside-diphosphate kinase: ndk.

## Adenine ribonucleotide degradation, AMP => Urate (module M00958, complete in this genome)
1. AMP => IMP. Reaction R00181. No gene is listed for this step.
2. IMP => Inosine. IMP + H2O <=> Inosine + Orthophosphate (R01126, EC 3.1.3.5). Catalysed by 5'-nucleotidase: N7L95_11315, N7L95_11735; 5'/3'-nucleotidase: surE (N7L95_05080).
3. From the substrate of step 1: AMP => Adenosine. AMP + H2O <=> Adenosine + Orthophosphate (R00183, EC 3.1.3.5). Catalysed by 5'-nucleotidase: N7L95_11315, N7L95_11735; 5'/3'-nucleotidase: surE.
4. Adenosine => Inosine. Adenosine + H2O <=> Inosine + Ammonia (R01560, EC 3.5.4.4). Catalysed by purine-nucleoside/S-methyl-5'-thioadenosine phosphorylase / adenosine deaminase: pgeF (N7L95_03805).
5. Inosine <=> Hypoxanthine. Inosine + Orthophosphate <=> Hypoxanthine + alpha-D-Ribose 1-phosphate (R01863, EC 2.4.2.1). Catalysed by purine-nucleoside/S-methyl-5'-thioadenosine phosphorylase / adenosine deaminase: pgeF; purine/pyrimidine-nucleoside phosphorylase: N7L95_07400.
6. Hypoxanthine => Xanthine. Hypoxanthine + NAD+ + H2O <=> Xanthine + NADH + H+ (R01768, EC 1.17.1.4). Catalysed by xanthine dehydrogenase YagR molybdenum-binding subunit: N7L95_04205, N7L95_10100; xanthine dehydrogenase YagS FAD-binding subunit: N7L95_04200, N7L95_10095; xanthine dehydrogenase small subunit: xdhA (N7L95_11885); xanthine dehydrogenase large subunit: xdhB (N7L95_11880); xanthine dehydrogenase YagT iron-sulfur-binding subunit: N7L95_04195, N7L95_10090.
7. Xanthine => Urate. Xanthine + NAD+ + H2O <=> Urate + NADH + H+ (R02103, EC 1.17.1.4). Catalysed by xanthine dehydrogenase YagR molybdenum-binding subunit: N7L95_04205, N7L95_10100; xanthine dehydrogenase YagS FAD-binding subunit: N7L95_04200, N7L95_10095; xanthine dehydrogenase small subunit: xdhA; xanthine dehydrogenase large subunit: xdhB; xanthine dehydrogenase YagT iron-sulfur-binding subunit: N7L95_04195, N7L95_10090.

## Adenine ribonucleotide biosynthesis, IMP => ADP,ATP (module M00049, complete in this genome)
1. IMP => N6-(1,2-Dicarboxyethyl)-AMP. GTP + IMP + L-Aspartate <=> GDP + Orthophosphate + N6-(1,2-Dicarboxyethyl)-AMP (R01135, EC 6.3.4.4). Catalysed by adenylosuccinate synthase: N7L95_04570.
2. N6-(1,2-Dicarboxyethyl)-AMP => AMP. N6-(1,2-Dicarboxyethyl)-AMP <=> Fumarate + AMP (R01083, EC 4.3.2.2). Catalysed by adenylosuccinate lyase: purB (N7L95_14460).
3. AMP <=> ADP. ATP + AMP <=> 2 ADP (R00127, EC 2.7.4.3). Catalysed by adenylate kinase: adk (N7L95_24215).
4. ADP <=> ATP. ATP + NDP <=> ADP + Nucleoside triphosphate (R00331, EC 2.7.4.6). Catalysed by nucleoside-diphosphate kinase: ndk.

## Guanine ribonucleotide degradation, GMP => Urate (module M00959, complete in this genome)
1. GMP => Guanosine. GMP + H2O <=> Guanosine + Orthophosphate (R01227, EC 3.1.3.5). Catalysed by 5'-nucleotidase: N7L95_11315, N7L95_11735; 5'/3'-nucleotidase: surE.
2. Guanosine <=> Guanine. Guanosine + Orthophosphate <=> Guanine + alpha-D-Ribose 1-phosphate (R02147, EC 2.4.2.1). Catalysed by purine-nucleoside/S-methyl-5'-thioadenosine phosphorylase / adenosine deaminase: pgeF; purine/pyrimidine-nucleoside phosphorylase: N7L95_07400.
3. Guanine => Xanthine. Guanine + H2O <=> Xanthine + Ammonia (R01676, EC 3.5.4.3). Catalysed by guanine deaminase: guaD (N7L95_11865), guaD (N7L95_21105).
4. Xanthine => Urate. Reaction R02103 (N7L95_04205, N7L95_10100, N7L95_04200, N7L95_10095, xdhA, xdhB, N7L95_04195, N7L95_10090), as in step 7 of module M00958.

## Further reactions
- AMP => Adenine. AMP + H2O <=> Adenine + D-Ribose 5-phosphate (R00182, EC 3.2.2.4). Catalysed by AMP nucleosidase: N7L95_11000.
- Adenine <=> AMP. AMP + Diphosphate <=> Adenine + 5-Phospho-alpha-D-ribose 1-diphosphate (R00190, EC 2.4.2.7). Catalysed by adenine phosphoribosyltransferase: N7L95_15520.
- Adenine => Hypoxanthine. Adenine + H2O <=> Hypoxanthine + Ammonia (R01244, EC 3.5.4.2). Catalysed by adenine deaminase: N7L95_21135.
- GMP => IMP. IMP + Ammonia + NADP+ <=> GMP + NADPH + H+ (R01134, EC 1.7.1.7). Catalysed by GMP reductase: N7L95_07705.
- dGTP => Deoxyguanosine. dGTP + H2O <=> Deoxyguanosine + Triphosphate (R01856, EC 3.1.5.1). Catalysed by dGTPase: N7L95_19315.
- dGMP => Deoxyguanosine. dGMP + H2O <=> Deoxyguanosine + Orthophosphate (R01968, EC 3.1.3.5, 3.1.3.89). Catalysed by 5'-nucleotidase: N7L95_11315, N7L95_11735; 5'/3'-nucleotidase: surE; 5'-nucleotidase: N7L95_21245.
- dGMP <=> dGDP. ATP + dGMP <=> ADP + dGDP (R02090, EC 2.7.4.8). Catalysed by guanylate kinase: gmk.
- Cytosine => Uracil. Cytosine + H2O <=> Uracil + Ammonia (R00974, EC 3.5.4.1). Catalysed by cytosine/creatinine deaminase: N7L95_07750.
- Uracil => UMP. UMP + Diphosphate <=> Uracil + 5-Phospho-alpha-D-ribose 1-diphosphate (R00966, EC 2.4.2.9). Catalysed by uracil phosphoribosyltransferase: upp (N7L95_03760); pyrimidine operon attenuation protein / uracil phosphoribosyltransferase: pyrR (N7L95_19960).
- UMP => Uridine. UMP + H2O <=> Uridine + Orthophosphate (R00963, EC 3.1.3.5). Catalysed by 5'-nucleotidase: N7L95_11315, N7L95_11735; 5'/3'-nucleotidase: surE.
- Uridine <=> Uracil. Uridine + Orthophosphate <=> Uracil + alpha-D-Ribose 1-phosphate (R01876, EC 2.4.2.2). Catalysed by purine/pyrimidine-nucleoside phosphorylase: N7L95_07400.
- CMP => Cytidine. CMP + H2O <=> Cytidine + Orthophosphate (R00511, EC 3.1.3.5). Catalysed by 5'-nucleotidase: N7L95_11315, N7L95_11735; 5'/3'-nucleotidase: surE.
- Cytidine => Uridine. Cytidine + H2O <=> Uridine + Ammonia (R01878, EC 3.5.4.5). Catalysed by cytidine deaminase: N7L95_02040.
- Cytidine <=> Cytosine. Cytidine + Orthophosphate <=> Cytosine + alpha-D-Ribose 1-phosphate (R02296, EC 2.4.2.2). Catalysed by purine/pyrimidine-nucleoside phosphorylase: N7L95_07400.
- dUMP => dUDP. ATP + dUMP <=> ADP + dUDP (R02098, EC 2.7.4.9). Catalysed by dTMP kinase: tmk.
- dUMP => Deoxyuridine. dUMP + H2O <=> Deoxyuridine + Orthophosphate (R02102, EC 3.1.3.5, 3.1.3.89). Catalysed by 5'-nucleotidase: N7L95_11315, N7L95_11735; 5'/3'-nucleotidase: surE; 5'-nucleotidase: N7L95_21245.
- dCMP => Deoxycytidine. dCMP + H2O <=> Deoxycytidine + Orthophosphate (R01664, EC 3.1.3.5, 3.1.3.89). Catalysed by 5'-nucleotidase: N7L95_11315, N7L95_11735; 5'/3'-nucleotidase: surE; 5'-nucleotidase: N7L95_21245.
- Deoxycytidine => Deoxyuridine. Deoxycytidine + H2O <=> Deoxyuridine + Ammonia (R02485, EC 3.5.4.5). Catalysed by cytidine deaminase: N7L95_02040.
- dCTP => dUTP. dCTP + H2O <=> dUTP + Ammonia (R02325, EC 3.5.4.13). Catalysed by dCTP deaminase: dcd (N7L95_21580).
- dTMP => Thymidine. dTMP + H2O <=> Thymidine + Orthophosphate (R01569, EC 3.1.3.5, 3.1.3.89). Catalysed by 5'-nucleotidase: N7L95_11315, N7L95_11735; 5'/3'-nucleotidase: surE; 5'-nucleotidase: N7L95_21245.
- Thymidine <=> Thymine. Thymidine + Orthophosphate <=> Thymine + 2-Deoxy-D-ribose 1-phosphate (R01570, EC 2.4.2.2, 2.4.2.4). Catalysed by thymidine phosphorylase: deoA (N7L95_02035); purine/pyrimidine-nucleoside phosphorylase: N7L95_07400.
- dTTP => dTMP. dTTP + H2O <=> dTMP + Diphosphate (R11323, EC 3.6.1.-). Catalysed by nucleoside triphosphate pyrophosphatase: N7L95_22485.
- Adenosine <=> AMP. ATP + Adenosine <=> ADP + AMP (R00185, EC 2.7.1.20). Catalysed by adenosine kinase: N7L95_19815.
- Adenosine <=> Adenine. Adenosine + Orthophosphate <=> Adenine + alpha-D-Ribose 1-phosphate (R01561, EC 2.4.2.1). Catalysed by purine-nucleoside/S-methyl-5'-thioadenosine phosphorylase / adenosine deaminase: pgeF; purine/pyrimidine-nucleoside phosphorylase: N7L95_07400.
- Xanthosine 5'-phosphate => Xanthosine. Xanthosine 5'-phosphate + H2O <=> Xanthosine + Orthophosphate (R02719, EC 3.1.3.5). Catalysed by 5'-nucleotidase: N7L95_11315, N7L95_11735; 5'/3'-nucleotidase: surE.
- Xanthosine <=> Xanthine. Xanthosine + Orthophosphate <=> Xanthine + alpha-D-Ribose 1-phosphate (R02297, EC 2.4.2.1). Catalysed by purine/pyrimidine-nucleoside phosphorylase: N7L95_07400.
- UTP => UMP. UTP + H2O <=> UMP + Diphosphate (R00662, EC 3.6.1.-). Catalysed by nucleoside triphosphate pyrophosphatase: N7L95_22485; UTP pyrophosphatase: N7L95_22355.
- CTP => CMP. CTP + H2O <=> CMP + Diphosphate (R00515, EC 3.6.1.-). Catalysed by nucleoside triphosphate pyrophosphatase: N7L95_22485.
- XTP => Xanthosine 5'-phosphate. XTP + H2O <=> Xanthosine 5'-phosphate + Diphosphate (R02720, EC 3.6.1.66). Catalysed by XTP/dITP diphosphohydrolase: rdgB (N7L95_09140).
- dIDP <=> dITP. ATP + dIDP <=> ADP + dITP (R03530, EC 2.7.4.6). Catalysed by nucleoside-diphosphate kinase: ndk.
- dITP => 2'-Deoxyinosine 5'-phosphate. dITP + H2O <=> 2'-Deoxyinosine 5'-phosphate + Diphosphate (R03531, EC 3.6.1.66). Catalysed by XTP/dITP diphosphohydrolase: rdgB.
- 2'-Deoxyinosine 5'-phosphate => Deoxyinosine. 2'-Deoxyinosine 5'-phosphate + H2O <=> Deoxyinosine + Orthophosphate (R12958, EC 3.1.3.5, 3.1.3.89). Catalysed by 5'-nucleotidase: N7L95_11315, N7L95_11735; 5'/3'-nucleotidase: surE; 5'-nucleotidase: N7L95_21245.
- IDP <=> ITP. ATP + IDP <=> ADP + ITP (R00722, EC 2.7.4.6). Catalysed by nucleoside-diphosphate kinase: ndk.
- dAMP <=> dADP. ATP + dAMP <=> ADP + dADP (R01547, EC 2.7.4.3). Catalysed by adenylate kinase: adk.
- dAMP => Deoxyadenosine. dAMP + H2O <=> Deoxyadenosine + Orthophosphate (R02088, EC 3.1.3.5, 3.1.3.89). Catalysed by 5'-nucleotidase: N7L95_11315, N7L95_11735; 5'/3'-nucleotidase: surE; 5'-nucleotidase: N7L95_21245.

## Modules complete in this genome
- Adenine ribonucleotide biosynthesis, IMP => ADP,ATP (M00049)
- Guanine ribonucleotide biosynthesis, IMP => GDP,GTP (M00050)
- Pyrimidine ribonucleotide biosynthesis, UMP => UDP/UTP,CDP/CTP (M00052)
- Deoxyribonucleotide biosynthesis, ADP/GDP/CDP/UDP => dATP/dGTP/dCTP/dUTP (M00053)
- Pyrimidine deoxyribonucleotide biosynthesis, UDP => dTTP (M00938)
- Guanine ribonucleotide degradation, GMP => Urate (M00959)
- Adenine ribonucleotide degradation, AMP => Urate (M00958)
